peptidoglycan biosynthesis IV (Enterococcus faecium) in an organism or community that the file does not name
Subsystem of bin_140 (David-Lee86/min-com-choc), a genome-scale metabolic model of an organism or community that the file does not name. It holds 6 reactions and 10 genes.

1. RXN-11350
   2 {β-D-GlcNAc-(1→4)-3-O-[L-Ala-γ-D-iGln-(6-N-β-D-Asn)-L-Lys-D-Ala-D-Ala]-Mur2Ac}-PP-Und → H+ + peptidoglycan dimer (E. faeciums) + di-trans,octa-cis-undecaprenyl diphosphate  (cytosol)
   Genes: (bin_140_contig99_14734_15204_-) or (bin_140_contig90_20125_22014_-)

2. MraY transferase
   UDP-N-acetyl-α-D-muramoyl-L-alanyl-γ-D-glutamyl-L-lysyl-D-alanyl-D-alanine + di-trans,octa-cis-undecaprenyl phosphate → Und-PP-Mur2Ac-L-Ala-γ-D-Glu-L-Lys-D-Ala-D-Ala + UMP  (cytosol)
   Genes: (bin_140_contig90_10616_10984_+) or (bin_140_contig90_11011_11316_+)

3. MurG transferase
   Und-PP-Mur2Ac-L-Ala-γ-D-Glu-L-Lys-D-Ala-D-Ala + UDP-N-acetyl-α-D-glucosamine → H+ + Und-PP-β-D-GlcNAc-(1->4)-MurNAc-L-Ala-γ-D-Glu-L-Lys-D-Ala-D-Ala + UDP  (cytosol)
   Genes: bin_140_contig90_13029_14138_+

4. RXN-20088
   L-glutamine + Und-PP-β-D-GlcNAc-(1->4)-MurNAc-L-Ala-γ-D-Glu-L-Lys-D-Ala-D-Ala + ATP + H2O → L-glutamate + Und-PP-β-D-GlcNAc-(1->4)-MurNAc-L-Ala-γ-D-iGln-L-Lys-D-Ala-D-Ala + ADP + phosphate + H+  (cytosol)

5. RXN-22557
   {β-D-GlcNAc-(1→4)-3-O-[L-Ala-γ-D-iGln-(6-N-β-D-Asn)-L-Lys-D-Ala-D-Ala]-Mur2Ac}-PP-Und + a nascent peptidoglycan (E. faeciums) → a nascent peptidoglycan (E. faeciums) + di-trans,octa-cis-undecaprenyl diphosphate + H+  (cytosol)
   Genes: (bin_140_contig99_14734_15204_-) or (bin_140_contig90_20125_22014_-)

6. RXN-11351
   a nascent peptidoglycan (E. faeciums) + a peptidoglycan internal segment (E. faecium, tetrapeptide) + H+ → a peptidoglycan with D,D cross-links (Enterococcus faecium) + D-alanine  (cytosol)
   Genes: (bin_140_contig73_1604_2527_-) or (bin_140_contig73_2737_3114_-) or (bin_140_contig71_41924_42214_-) or (bin_140_contig99_14734_15204_-) or (bin_140_contig71_42231_42713_-) or (bin_140_contig73_3059_3427_-) or (bin_140_contig90_20125_22014_-)

Genes: bin_140_contig99_14734_15204_-, bin_140_contig90_20125_22014_-, bin_140_contig90_13029_14138_+, bin_140_contig90_10616_10984_+, bin_140_contig90_11011_11316_+, bin_140_contig73_1604_2527_-, bin_140_contig73_2737_3114_-, bin_140_contig71_41924_42214_-, bin_140_contig71_42231_42713_-, bin_140_contig73_3059_3427_-